A KEGG organism pathway
Organism: Brachybacterium vulturis (Prokaryotes > Bacteria > Actinomycetota > Brachybacterium)
The steps and any description are KEGG's general ones. This genome's genes are matched to them by orthology.
Only part of this genome's gene assignments is listed here. (part 6 of 7)

Further reactions
  Maltodextrin <=> Maltose. Maltodextrin + H2O <=> Maltose (R11262, EC 3.2.1.133). Catalysed by cyclomaltodextrinase / maltogenic alpha-amylase / neopullulanase: CFK38_01570.
  Maltose <=> D-Glucose. Maltose + H2O <=> 2 D-Glucose (R00028, EC 3.2.1.20). Catalysed by alpha-glucosidase: CFK38_06365, CFK38_13400.
  Maltose <=> D-Glucose. Amylose + n D-Glucose <=> n Maltose (R05196, EC 2.4.1.25). Catalysed by 4-alpha-glucanotransferase: malQ.
  4a-Hydroxytetrahydrobiopterin <=> Dihydrobiopterin. 4a-Hydroxytetrahydrobiopterin <=> Dihydrobiopterin + H2O (R04734, EC 4.2.1.96). Catalysed by 4a-hydroxytetrahydrobiopterin dehydratase: CFK38_07535, CFK38_11140.
  Tetrahydrobiopterin <=> 7,8-Dihydrobiopterin. Tetrahydrobiopterin + NADP+ <=> 7,8-Dihydrobiopterin + NADPH + H+ (R11765, EC 1.5.1.3). Catalysed by dihydrofolate reductase: CFK38_03925.
  L-Ornithine <=> L-Proline. L-Ornithine <=> L-Proline + Ammonia (R00671, EC 4.3.1.12). Catalysed by ornithine cyclodeaminase: CFK38_16100, CFK38_16135.
  Naringenin <=> Naringenin 7-O-beta-D-glucoside. Naringenin 7-O-beta-D-glucoside + H2O <=> Naringenin + beta-D-Glucose (R13081, EC 3.2.1.21). Catalysed by beta-glucosidase: CFK38_07920, CFK38_16915; beta-glucosidase: CFK38_00145.
  (S)-4-Hydroxymandelonitrile <=> Dhurrin. Dhurrin + H2O <=> (S)-4-Hydroxymandelonitrile + beta-D-Glucose (R10035, EC 3.2.1.21). Catalysed by beta-glucosidase: CFK38_07920, CFK38_16915; beta-glucosidase: CFK38_00145.
  Galactosylceramide <=> GM4. Galactosylceramide + N-Acetylneuraminate <=> GM4 + H2O (R04018, EC 3.2.1.18). Catalysed by sialidase-1: CFK38_15420, CFK38_15425.
  Galactosylceramide <=> Sulfatide. Sulfatide + H2O <=> Galactosylceramide + Sulfate (R04856, EC 3.1.6.1, 3.1.6.8). Catalysed by arylsulfatase: CFK38_00615, CFK38_16445; arylsulfatase A: CFK38_02205.
  Reduced FMN <=> FMN. Reduced FMN + NADP+ <=> FMN + NADPH + H+ (R05706, EC 1.5.1.38). Catalysed by FMN reductase: CFK38_04070.
  2-Hydroxyhepta-2,4-dienedioate <=> 2,4-Dihydroxyhept-2-enedioate. 2-Hydroxyhepta-2,4-dienedioate + H2O <=> 2,4-Dihydroxyhept-2-enedioate (R06897, EC 4.2.1.-). Catalysed by 2-oxo-hept-3-ene-1,7-dioate hydratase: hpaH (CFK38_04910).
  2-Oxohept-3-enedioate <=> 2,4-Dihydroxyhept-2-enedioate. 2-Oxohept-3-enedioate + H2O <=> 2,4-Dihydroxyhept-2-enedioate (R04132, EC 4.2.1.-). Catalysed by 2-oxo-hept-3-ene-1,7-dioate hydratase: hpaH.
  Formaldehyde <=> Formate. Formaldehyde + NAD+ + H2O <=> Formate + NADH + H+ (R00604, EC 1.2.1.46). Catalysed by glutathione-independent formaldehyde dehydrogenase: fdhA (CFK38_02950).
  (GalNAc)2 (GlcA)1 (S)2 <=> DWA-2. G12336 + H2O <=> DWA-2 + N-Acetylgalactosamine 4-sulfate (R07825, EC 3.2.1.35). Catalysed by hyaluronoglucosaminidase: CFK38_12075.
  5-Oxoproline <=> L-Glutamate. ATP + 5-Oxoproline + 2 H2O <=> ADP + Orthophosphate + L-Glutamate (R00251, EC 3.5.2.9). Catalysed by 5-oxoprolinase (ATP-hydrolysing) subunit A: CFK38_03905.
  Propanoate <=> Propanoyl-CoA. ATP + Propanoate + CoA <=> AMP + Diphosphate + Propanoyl-CoA (R00925, EC 6.2.1.1). Catalysed by acetyl-CoA synthetase: acs.
  Propanoate <=> Propanoyl phosphate. ATP + Propanoate <=> ADP + Propanoyl phosphate (R01353, EC 2.7.2.1). Catalysed by acetate kinase: CFK38_15120.
  myo-Inositol 4-phosphate <=> myo-Inositol. myo-Inositol 4-phosphate + H2O <=> myo-Inositol + Orthophosphate (R01186, EC 3.1.3.25). Catalysed by myo-inositol-1(or 4)-monophosphatase: CFK38_12960.
  Glycerone <=> Glycerone phosphate. Phosphoenolpyruvate + Glycerone <=> Pyruvate + Glycerone phosphate (R01012, EC 2.7.1.121). Catalysed by phosphoenolpyruvate---glycerone phosphotransferase subunit DhaK: CFK38_01900; phosphoenolpyruvate---glycerone phosphotransferase subunit DhaL: CFK38_01895.
  4-Aminobutyraldehyde <=> 4-Aminobutanoate. 4-Aminobutyraldehyde + NADP+ + H2O <=> 4-Aminobutanoate + NADPH + H+ (R01986, EC 1.2.1.3). Catalysed by aldehyde dehydrogenase (NAD+): CFK38_01390.
  4-Aminobutyraldehyde <=> 4-Aminobutanoate. 4-Aminobutyraldehyde + NAD+ + H2O <=> 4-Aminobutanoate + NADH + H+ (R02549, EC 1.2.1.3). Catalysed by aldehyde dehydrogenase (NAD+): CFK38_01390.
  Creatine <=> Sarcosine. Creatine + H2O <=> Sarcosine + Urea (R01566, EC 3.5.3.3). Catalysed by creatinase: CFK38_06515.
  Creatinine <=> Creatine. Creatinine + H2O <=> Creatine (R01884, EC 3.5.2.10). Catalysed by creatinine amidohydrolase: CFK38_06510.
  Creatinine <=> N-Methylhydantoin. Creatinine + H2O <=> N-Methylhydantoin + Ammonia (R02922, EC 3.5.4.21). Catalysed by cytosine/creatinine deaminase: CFK38_13635.
  Galactitol <=> Galactitol 1-phosphate. Galactitol + Protein N(pi)-phospho-L-histidine <=> Galactitol 1-phosphate + Protein histidine (R05570, EC 2.7.1.200). Catalysed by galactitol PTS system EIIA component: CFK38_00765, CFK38_00830; galactitol PTS system EIIB component: CFK38_00775, CFK38_14875.
  UDP-L-arabinose <=> UDP-L-arabinofuranose (R09009, EC 5.4.99.9). Catalysed by UDP-galactopyranose mutase: glf.
  Lactose <=> alpha-D-Glucose + D-Galactose. Lactose + H2O <=> alpha-D-Glucose + D-Galactose (R01678, EC 3.2.1.23). Catalysed by beta-galactosidase: CFK38_01920, CFK38_05350; evolved beta-galactosidase subunit alpha: ebgA (CFK38_17020).
  Raffinose <=> Melibiose. Raffinose + H2O <=> Melibiose + D-Fructose (R02410, EC 3.2.1.26). Catalysed by beta-fructofuranosidase: CFK38_00090.
  Stachyose <=> D-Gal alpha 1->6D-Gal alpha 1->6D-Glucose. Stachyose + H2O <=> D-Gal alpha 1->6D-Gal alpha 1->6D-Glucose + D-Fructose (R03635, EC 3.2.1.26). Catalysed by beta-fructofuranosidase: CFK38_00090.
  sn-Glycerol 3-phosphate <=> Glycerol. sn-Glycerol 3-phosphate + H2O <=> Glycerol + Orthophosphate (R00841, EC 3.1.3.21). Catalysed by glycerol-1-phosphatase: CFK38_12770.
  sn-Glycerol 3-phosphate <=> Glycerone phosphate. sn-Glycerol 3-phosphate + NAD+ <=> Glycerone phosphate + NADH + H+ (R00842, EC 1.1.1.94). Catalysed by glycerol-3-phosphate dehydrogenase (NAD(P)+): CFK38_09640.
  sn-Glycerol 3-phosphate <=> Glycerone phosphate. sn-Glycerol 3-phosphate + NADP+ <=> Glycerone phosphate + NADPH + H+ (R00844, EC 1.1.1.94). Catalysed by glycerol-3-phosphate dehydrogenase (NAD(P)+): CFK38_09640.
  sn-Glycerol 3-phosphate <=> Glycerol. ATP + Glycerol <=> ADP + sn-Glycerol 3-phosphate (R00847, EC 2.7.1.30). Catalysed by glycerol kinase: glpK (CFK38_03875).
  sn-Glycerol 3-phosphate <=> Glycerone phosphate. sn-Glycerol 3-phosphate + FAD <=> Glycerone phosphate + FADH2 (R00848, EC 1.1.5.3). Catalysed by glycerol-3-phosphate dehydrogenase: CFK38_03865.
  Acylglycerone phosphate <=> O-Alkylglycerone phosphate. Acylglycerone phosphate + Long-chain alcohol <=> O-Alkylglycerone phosphate + Long-chain acid anion (R04311, EC 2.5.1.26). Catalysed by alkyldihydroxyacetonephosphate synthase: CFK38_05090.
  1,2-Diacyl-sn-glycerol <=> Phosphatidate. ATP + 1,2-Diacyl-sn-glycerol <=> ADP + Phosphatidate (R02240, EC 2.7.1.107). Catalysed by diacylglycerol kinase (ATP): CFK38_10940, CFK38_16005.
  1,2-Diacyl-sn-glycerol <=> 1,2-Diacyl-3-alpha-D-glucosyl-sn-glycerol. UDP-glucose + 1,2-Diacyl-sn-glycerol <=> UDP + 1,2-Diacyl-3-alpha-D-glucosyl-sn-glycerol (R10850, EC 2.4.1.337). Catalysed by 1,2-diacylglycerol 3-alpha-glucosyltransferase: CFK38_13420.
  1,2-Diacyl-3-alpha-D-glucosyl-sn-glycerol <=> alpha-Kojibiosyldiacylglycerol. UDP-glucose + 1,2-Diacyl-3-alpha-D-glucosyl-sn-glycerol <=> UDP + alpha-Kojibiosyldiacylglycerol (R05164, EC 2.4.1.208). Catalysed by 1,2-diacylglycerol-3-alpha-glucose alpha-1,2-glucosyltransferase: CFK38_13430.
  N-Acetyl-D-glucosamine 6-phosphate <=> D-Glucosamine 6-phosphate. N-Acetyl-D-glucosamine 6-phosphate + H2O <=> D-Glucosamine 6-phosphate + Acetate (R02059, EC 3.5.1.25). Catalysed by N-acetylglucosamine-6-phosphate deacetylase: CFK38_09350.
  N-Acetyl-D-glucosamine 6-phosphate <=> N-Acetyl-D-mannosamine 6-phosphate (R02087, EC 5.1.3.9). Catalysed by N-acylglucosamine-6-phosphate 2-epimerase: CFK38_15415, CFK38_16585.
  N-Acetyl-D-glucosamine 6-phosphate <=> N-Acetylmuramic acid 6-phosphate. (R)-Lactate + N-Acetyl-D-glucosamine 6-phosphate <=> N-Acetylmuramic acid 6-phosphate + H2O (R08555, EC 4.2.1.126). Catalysed by N-acetylmuramic acid 6-phosphate etherase: CFK38_05920.
  Globotriaosylceramide <=> Globoside. H2O + Globoside <=> N-Acetyl-D-galactosamine + Globotriaosylceramide (R05963, EC 3.2.1.52). Catalysed by hexosaminidase: CFK38_05490, CFK38_08025, CFK38_08935, CFK38_16755.
  GM3 <=> GM2. GM2 + H2O <=> GM3 + N-Acetyl-D-galactosamine (R06004, EC 3.2.1.52). Catalysed by hexosaminidase: CFK38_05490, CFK38_08025, CFK38_08935, CFK38_16755.
  CDP-diacylglycerol <=> Phosphatidylglycerophosphate. CDP-diacylglycerol + sn-Glycerol 3-phosphate <=> CMP + Phosphatidylglycerophosphate (R01801, EC 2.7.8.5). Catalysed by CDP-diacylglycerol---glycerol-3-phosphate 3-phosphatidyltransferase: pgsA (CFK38_14235).
  CDP-diacylglycerol + Phosphatidylglycerol <=> Cardiolipin. Phosphatidylglycerol + CDP-diacylglycerol <=> Cardiolipin + CMP (R02030, EC 2.7.8.41). Catalysed by cardiolipin synthase (CMP-forming): CFK38_13930.
  Cardiolipin <=> Phosphatidylglycerol. 2 Phosphatidylglycerol <=> Cardiolipin + Glycerol (R07390, EC 2.7.8.-). Catalysed by cardiolipin synthase A/B: cls (CFK38_15480).
  D-Glucose 6-phosphate <=> D-Glucose. ATP + D-Glucose <=> ADP + D-Glucose 6-phosphate (R00299, EC 2.7.1.2). Catalysed by glucokinase: CFK38_02210, CFK38_12450, CFK38_15410.
  D-Glucose 6-phosphate <=> D-Fructose 6-phosphate (R00771, EC 5.3.1.9). Catalysed by glucose-6-phosphate isomerase: CFK38_13965; glucose-6-phosphate isomerase, archaeal: CFK38_11680.
  Lactosylceramide <=> Glucosylceramide. Lactosylceramide + H2O <=> Glucosylceramide + D-Galactose (R03355, EC 3.2.1.23). Catalysed by beta-galactosidase: CFK38_01920, CFK38_05350.
  Lactosylceramide sulfate <=> Gangliotriaosylceramide-II3 sulfate. Gangliotriaosylceramide-II3 sulfate + H2O <=> Lactosylceramide sulfate + N-Acetyl-D-galactosamine (R12963, EC 3.2.1.52). Catalysed by hexosaminidase: CFK38_05490, CFK38_08025, CFK38_08935, CFK38_16755.
  Lactosylceramide <=> Lactosylceramide sulfate. Lactosylceramide sulfate + H2O <=> Lactosylceramide + Sulfate (R12961, EC 3.1.6.8). Catalysed by arylsulfatase A: CFK38_02205.
  Glutathione <=> Cys-Gly. Glutathione + H2O <=> Cys-Gly + L-Glutamate (R00494, EC 3.4.19.13). Catalysed by gamma-glutamyltranspeptidase / glutathione hydrolase: CFK38_01860.
  Cys-Gly <=> Glycine + L-Cysteine. Cys-Gly + H2O <=> L-Cysteine + Glycine (R00899, EC 3.4.11.1, 3.4.11.2). Catalysed by leucyl aminopeptidase: CFK38_10725; aminopeptidase N: pepN (CFK38_13700).
  Glutathione <=> (5-L-Glutamyl)-L-amino acid. Glutathione + L-Amino acid <=> Cys-Gly + (5-L-Glutamyl)-L-amino acid (R01262, EC 2.3.2.2). Catalysed by gamma-glutamyltranspeptidase / glutathione hydrolase: CFK38_01860.
  R-S-Glutathione <=> R-S-Cysteinylglycine. R-S-Glutathione + H2O <=> R-S-Cysteinylglycine + L-Glutamate (R03916, EC 2.3.2.2). Catalysed by gamma-glutamyltranspeptidase / glutathione hydrolase: CFK38_01860.
  R-S-Cysteinylglycine <=> S-Substituted L-cysteine. R-S-Cysteinylglycine + H2O <=> S-Substituted L-cysteine + Glycine (R04951, EC 3.4.11.1, 3.4.11.2). Catalysed by leucyl aminopeptidase: CFK38_10725; aminopeptidase N: pepN.
  Glutathione disulfide <=> Glutathione. Hydrogen peroxide + 2 Glutathione <=> Glutathione disulfide + 2 H2O (R00274, EC 1.11.1.9). Catalysed by glutathione peroxidase: CFK38_16415.
  L-Fucose <=> L-Fucono-1,5-lactone. L-Fucose + NAD+ <=> L-Fucono-1,5-lactone + NADH + H+ (R08926, EC 1.1.1.122). Catalysed by D-threo-aldose 1-dehydrogenase: CFK38_02375.
  L-Fucono-1,5-lactone <=> L-Fuconate. L-Fucono-1,5-lactone + H2O <=> L-Fuconate (R10689, EC 3.1.1.120). Catalysed by L-fucono-1,5-lactonase: CFK38_02370.
  Nitroalkane <=> Nitrite. Ethylnitronate + Oxygen + Reduced FMN <=> Acetaldehyde + Nitrite + FMN + H2O (R00025, EC 1.13.12.16). Catalysed by nitronate monooxygenase: CFK38_09815.
  Peptide <=> L-Proline. Peptide + H2O <=> L-Proline + Peptide (R00135, EC 3.4.11.5). Catalysed by proline iminopeptidase: CFK38_13640.
  (R)-Malate <=> Pyruvate. (R)-Malate + NAD+ <=> Pyruvate + CO2 + NADH + H+ (R00215, EC 1.1.1.83). Catalysed by tartrate dehydrogenase/decarboxylase / D-malate dehydrogenase: CFK38_02585, CFK38_02605.
  4-Hydroxy-2-oxoglutarate <=> Glyoxylate. 4-Hydroxy-2-oxoglutarate <=> Pyruvate + Glyoxylate (R00470, EC 4.1.3.42). Catalysed by 2-dehydro-3-deoxyphosphogluconate aldolase / (4S)-4-hydroxy-2-oxoglutarate aldolase: CFK38_11630.
  L-Asparagine <=> L-Aspartate. L-Asparagine + H2O <=> L-Aspartate + Ammonia (R00485, EC 3.5.1.1). Catalysed by L-asparaginase: CFK38_00910.
  Formamide <=> Ammonia. Formamide + H2O <=> Formate + Ammonia (R00524, EC 3.5.1.49). Catalysed by formamidase: CFK38_13465.
  L-Asparagine <=> L-Aspartate. ATP + L-Aspartate + L-Glutamine + H2O <=> AMP + Diphosphate + L-Asparagine + L-Glutamate (R00578, EC 6.3.5.4). Catalysed by asparagine synthase (glutamine-hydrolysing): CFK38_08435, asnB (CFK38_14255).
  ITP <=> IMP. ITP + H2O <=> IMP + Diphosphate (R00720, EC 3.6.1.66). Catalysed by XTP/dITP diphosphohydrolase: rdgB.
  ITP <=> IDP. ATP + IDP <=> ADP + ITP (R00722, EC 2.7.4.6). Catalysed by nucleoside-diphosphate kinase: CFK38_14525.
  Ethanol <=> Acetaldehyde. Ethanol + NADP+ <=> Acetaldehyde + NADPH + H+ (R00746, EC 1.1.1.2). Catalysed by alcohol dehydrogenase (NADP+): CFK38_09660.
  D-Sorbitol <=> D-Fructose. D-Sorbitol + NAD+ <=> D-Fructose + NADH + H+ (R00875, EC 1.1.1.14). Catalysed by L-iditol 2-dehydrogenase: CFK38_00340.
  Dolichyl phosphate D-mannose <=> GDP-mannose + Dolichyl phosphate. GDP-mannose + Dolichyl phosphate <=> GDP + Dolichyl phosphate D-mannose (R01009, EC 2.4.1.83). Catalysed by dolichol-phosphate mannosyltransferase: CFK38_10960.
  D-Ribose <=> D-Ribose 5-phosphate. ATP + D-Ribose <=> ADP + D-Ribose 5-phosphate (R01051, EC 2.7.1.15). Catalysed by ribokinase: CFK38_01960, CFK38_16820, CFK38_16875.
  O-Acetyl-L-homoserine <=> L-Homocysteine. O-Acetyl-L-homoserine + Hydrogen sulfide <=> L-Homocysteine + Acetate (R01287, EC 2.5.1.49). Catalysed by O-acetylhomoserine (thiol)-lyase: CFK38_05930, CFK38_10075.
  5-Methylcytosine <=> Thymine. 5-Methylcytosine + H2O <=> Thymine + Ammonia (R01411, EC 3.5.4.1). Catalysed by cytosine/creatinine deaminase: CFK38_13635.
  D-Xylose <=> D-Xylulose (R01432, EC 5.3.1.5). Catalysed by xylose isomerase: CFK38_01805.
  Deoxycytidine <=> dCMP. dCMP + H2O <=> Deoxycytidine + Orthophosphate (R01664, EC 3.1.3.5). Catalysed by 5'-nucleotidase: CFK38_04830, CFK38_04840, CFK38_04845; 5'-nucleotidase: CFK38_12030.
  Pyridoxal <=> Pyridoxamine. Pyridoxamine + H2O + Oxygen <=> Pyridoxal + Ammonia + Hydrogen peroxide (R01710, EC 1.4.3.5). Catalysed by pyridoxamine 5'-phosphate oxidase: pdxH, CFK38_04205.
  Pyridoxal <=> Pyridoxine. Pyridoxine + Oxygen <=> Pyridoxal + Hydrogen peroxide (R01711, EC 1.4.3.5). Catalysed by pyridoxamine 5'-phosphate oxidase: pdxH, CFK38_04205.
  (R)-S-Lactoylglutathione <=> (R)-Lactate. (R)-S-Lactoylglutathione + H2O <=> Glutathione + (R)-Lactate (R01736, EC 3.1.2.6). Catalysed by hydroxyacylglutathione hydrolase: CFK38_04580.
  O-Acetyl-L-homoserine <=> L-Homoserine. Acetyl-CoA + L-Homoserine <=> CoA + O-Acetyl-L-homoserine (R01776, EC 2.3.1.31). Catalysed by homoserine O-acetyltransferase/O-succinyltransferase: CFK38_12405.
  O-Acetyl-L-homoserine <=> L-Homocysteine. O-Acetyl-L-homoserine + Thiosulfate + Thioredoxin + H+ <=> L-Homocysteine + Sulfite + Thioredoxin disulfide + Acetate (R02026). Catalysed by O-acetylhomoserine (thiol)-lyase: CFK38_05930, CFK38_10075.
  Imidazole-4-acetaldehyde <=> Imidazole-4-acetate. Imidazole-4-acetaldehyde + NAD+ + H2O <=> Imidazole-4-acetate + NADH + H+ (R04065, EC 1.2.1.3). Catalysed by aldehyde dehydrogenase (NAD+): CFK38_01390.
  Mannitol <=> D-Mannitol 1-phosphate. D-Mannitol 1-phosphate + H2O <=> Mannitol + Orthophosphate (R02167, EC 3.1.3.22). Catalysed by mannitol-1-/sugar-/sorbitol-6-phosphatase: CFK38_14260.
  D-Mannitol 1-phosphate <=> D-Fructose 6-phosphate. D-Mannitol 1-phosphate + NAD+ <=> D-Fructose 6-phosphate + NADH + H+ (R00758, EC 1.1.1.17). Catalysed by mannitol-1-phosphate 5-dehydrogenase: CFK38_15940.
  Nicotinamide-beta-riboside <=> Nicotinamide. Nicotinamide-beta-riboside + Orthophosphate <=> Nicotinamide + alpha-D-Ribose 1-phosphate (R02294, EC 2.4.2.1). Catalysed by purine-nucleoside phosphorylase: CFK38_08355; purine-nucleoside phosphorylase: deoD.
  Nicotinamide-beta-riboside <=> Nicotinamide D-ribonucleotide. Nicotinamide D-ribonucleotide + H2O <=> Nicotinamide-beta-riboside + Orthophosphate (R02323, EC 3.1.3.5). Catalysed by 5'-nucleotidase: CFK38_04830, CFK38_04840, CFK38_04845; 5'-nucleotidase: CFK38_12030.
  Nicotinamide D-ribonucleotide <=> NAD+. NAD+ + H2O <=> AMP + Nicotinamide D-ribonucleotide (R00103, EC 3.6.1.22). Catalysed by NAD+ diphosphatase: CFK38_13790.
  Nicotinamide D-ribonucleotide <=> NAD+. ATP + Nicotinamide D-ribonucleotide <=> Diphosphate + NAD+ (R00137, EC 2.7.7.18). Catalysed by nicotinate-nucleotide adenylyltransferase: CFK38_09790.
  Nicotinamide D-ribonucleotide <=> Nicotinate D-ribonucleotide. Nicotinamide D-ribonucleotide + H2O <=> Nicotinate D-ribonucleotide + Ammonia (R02322, EC 3.5.1.42). Catalysed by nicotinamide-nucleotide amidase: CFK38_14230.
  2,4-Diketo-3-deoxy-L-fuconate <=> (S)-Lactate. 2,4-Diketo-3-deoxy-L-fuconate + H2O <=> (S)-Lactate + Pyruvate (R10691, EC 3.7.1.26). Catalysed by 2,4-didehydro-3-deoxy-L-rhamnonate hydrolase: CFK38_02390.
  Deoxycytidine <=> Deoxyuridine. Deoxycytidine + H2O <=> Deoxyuridine + Ammonia (R02485, EC 3.5.4.5). Catalysed by cytidine deaminase: CFK38_08315.
  Deoxyuridine <=> dUMP. ATP + Deoxyuridine <=> ADP + dUMP (R02099, EC 2.7.1.21). Catalysed by thymidine kinase: CFK38_07765, CFK38_10125.
  Deoxyuridine <=> dUMP. dUMP + H2O <=> Deoxyuridine + Orthophosphate (R02102, EC 3.1.3.5). Catalysed by 5'-nucleotidase: CFK38_04830, CFK38_04840, CFK38_04845; 5'-nucleotidase: CFK38_12030.
  Deoxyuridine <=> Uracil. Deoxyuridine + Orthophosphate <=> Uracil + 2-Deoxy-D-ribose 1-phosphate (R02484, EC 2.4.2.4, 2.4.2.1). Catalysed by thymidine phosphorylase: CFK38_08320; purine-nucleoside phosphorylase: CFK38_08355; purine-nucleoside phosphorylase: deoD.
  Mannitol <=> D-Mannitol 1-phosphate. Protein N(pi)-phospho-L-histidine + Mannitol <=> Protein histidine + D-Mannitol 1-phosphate (R02704, EC 2.7.1.197). Catalysed by mannitol PTS system EIICBA or EIICB component: CFK38_15935.
  beta-D-Fructose 6-phosphate <=> alpha-D-Glucose 6-phosphate. alpha-D-Glucose 6-phosphate <=> beta-D-Fructose 6-phosphate (R02740, EC 5.3.1.9). Catalysed by glucose-6-phosphate isomerase: CFK38_13965; glucose-6-phosphate isomerase, archaeal: CFK38_11680.
  2-Deoxy-D-ribose 5-phosphate <=> D-Glyceraldehyde 3-phosphate. 2-Deoxy-D-ribose 5-phosphate <=> D-Glyceraldehyde 3-phosphate + Acetaldehyde (R01066, EC 4.1.2.4). Catalysed by deoxyribose-phosphate aldolase: CFK38_08345.
  2-Deoxy-D-ribose 5-phosphate <=> Deoxyribose. 2-Deoxy-D-ribose 5-phosphate + ADP <=> Deoxyribose + ATP (R02750, EC 2.7.1.15). Catalysed by ribokinase: CFK38_01960, CFK38_16820, CFK38_16875.
  3-Oxoacyl-[acyl-carrier protein] <=> (3R)-3-Hydroxyacyl-[acyl-carrier protein]. (3R)-3-Hydroxyacyl-[acyl-carrier protein] + NADP+ <=> 3-Oxoacyl-[acyl-carrier protein] + NADPH + H+ (R02767, EC 1.1.1.100). Catalysed by 3-oxoacyl-[acyl-carrier protein] reductase: CFK38_01765, CFK38_03375, CFK38_07045, CFK38_08910, CFK38_10995, CFK38_16635.
  UDP-N-acetylmuramoyl-L-alanine <=> UDP-N-acetylmuramoyl-L-alanyl-D-glutamate. ATP + UDP-N-acetylmuramoyl-L-alanine + D-Glutamate <=> ADP + Orthophosphate + UDP-N-acetylmuramoyl-L-alanyl-D-glutamate (R02783, EC 6.3.2.9). Catalysed by UDP-N-acetylmuramoylalanine--D-glutamate ligase: CFK38_14085.
  UDP-N-acetylmuramoyl-L-alanyl-gamma-D-glutamyl-L-lysine <=> UDPMurNAc(oyl-L-Ala-D-gamma-Glu-L-Lys-D-Ala-D-Ala). ATP + UDP-N-acetylmuramoyl-L-alanyl-gamma-D-glutamyl-L-lysine + D-Alanyl-D-alanine <=> ADP + Orthophosphate + UDPMurNAc(oyl-L-Ala-D-gamma-Glu-L-Lys-D-Ala-D-Ala) (R04573, EC 6.3.2.10). Catalysed by UDP-N-acetylmuramoyl-tripeptide--D-alanyl-D-alanine ligase: CFK38_14095.
  UDPMurNAc(oyl-L-Ala-D-gamma-Glu-L-Lys-D-Ala-D-Ala) <=> MurAc(oyl-L-Ala-D-gamma-Glu-L-Lys-D-Ala-D-Ala)-diphospho-undecaprenol. UDPMurNAc(oyl-L-Ala-D-gamma-Glu-L-Lys-D-Ala-D-Ala) + di-trans,poly-cis-Undecaprenyl phosphate <=> UMP + MurAc(oyl-L-Ala-D-gamma-Glu-L-Lys-D-Ala-D-Ala)-diphospho-undecaprenol (R05629, EC 2.7.8.13). Catalysed by phospho-N-acetylmuramoyl-pentapeptide-transferase: CFK38_14090.
  MurAc(oyl-L-Ala-D-gamma-Glu-L-Lys-D-Ala-D-Ala)-diphospho-undecaprenol <=> Undecaprenyl-diphospho-N-acetylmuramoyl-(N-acetylglucosamine)-L-alanyl-gamma-D-glutamyl-L-lysyl-D-alanyl-D-alanine. MurAc(oyl-L-Ala-D-gamma-Glu-L-Lys-D-Ala-D-Ala)-diphospho-undecaprenol + UDP-N-acetyl-alpha-D-glucosamine <=> Undecaprenyl-diphospho-N-acetylmuramoyl-(N-acetylglucosamine)-L-alanyl-gamma-D-glutamyl-L-lysyl-D-alanyl-D-alanine + UDP (R05662, EC 2.4.1.227). Catalysed by UDP-N-acetylglucosamine--N-acetylmuramyl-(pentapeptide) pyrophosphoryl-undecaprenol N-acetylglucosamine transferase: murG.
  XTP <=> Xanthosine 5'-phosphate. XTP + H2O <=> Xanthosine 5'-phosphate + Diphosphate (R02720, EC 3.6.1.66). Catalysed by XTP/dITP diphosphohydrolase: rdgB.
  Pantetheine <=> Pantetheine 4'-phosphate. ATP + Pantetheine <=> ADP + Pantetheine 4'-phosphate (R02971, EC 2.7.1.33). Catalysed by type I pantothenate kinase: CFK38_07175.
  UDP-N-acetylmuramoyl-L-alanine <=> UDP-N-acetylmuramate. ATP + UDP-N-acetylmuramate + L-Alanine <=> ADP + Orthophosphate + UDP-N-acetylmuramoyl-L-alanine (R03193, EC 6.3.2.8). Catalysed by UDP-N-acetylmuramate--alanine ligase: murC (CFK38_14070).
  4-Trimethylammoniobutanal <=> 4-Trimethylammoniobutanoate. 4-Trimethylammoniobutanal + NAD+ + H2O <=> 4-Trimethylammoniobutanoate + NADH + H+ (R03283, EC 1.2.1.3). Catalysed by aldehyde dehydrogenase (NAD+): CFK38_01390.
  Carbamate <=> Carbamoyl phosphate. ATP + Carbamate <=> ADP + Carbamoyl phosphate (R01395, EC 6.3.5.5). Catalysed by carbamoyl-phosphate synthase large subunit: CFK38_01300, carB; carbamoyl-phosphate synthase small subunit: CFK38_12175.
  D-Allose 6-phosphate <=> D-Allulose 6-phosphate (R09030, EC 5.3.1.6). Catalysed by ribose 5-phosphate isomerase B: CFK38_13650.
  L-Selenocysteine <=> L-Alanine + Hydrogen selenide. L-Selenocysteine + Reduced acceptor <=> Hydrogen selenide + L-Alanine + Acceptor (R03599, EC 4.4.1.16). Catalysed by cysteine desulfurase / selenocysteine lyase: CFK38_10515.
  Hydrogen selenide <=> Selenophosphoric acid. ATP + Hydrogen selenide + H2O <=> AMP + Selenophosphoric acid + Orthophosphate (R03595, EC 2.7.9.3). Catalysed by selenide, water dikinase: selD (CFK38_14640).
  Selenophosphoric acid <=> L-Selenocysteinyl-tRNA(Sec). L-Seryl-tRNA(Sec) + Selenophosphoric acid <=> L-Selenocysteinyl-tRNA(Sec) + Orthophosphate (R08219, EC 2.9.1.1). Catalysed by L-seryl-tRNA(Ser) seleniumtransferase: CFK38_14630.
  2-Dehydro-3-deoxy-L-fuconate <=> L-Fuconate. L-Fuconate <=> 2-Dehydro-3-deoxy-L-fuconate + H2O (R03688, EC 4.2.1.68). Catalysed by L-fuconate dehydratase: CFK38_02385.
  Phylloquinone <=> Phylloquinol. Phylloquinone + NADH + H+ <=> Phylloquinol + NAD+ (R03816, EC 1.6.5.2). Catalysed by NAD(P)H dehydrogenase (quinone): CFK38_03820.
  Glutaminyl-tRNA <=> L-Glutamyl-tRNA(Gln). Glutaminyl-tRNA + L-Glutamate + Orthophosphate + ADP <=> L-Glutamyl-tRNA(Gln) + L-Glutamine + ATP + H2O (R03905, EC 6.3.5.7). Catalysed by aspartyl-tRNA(Asn)/glutamyl-tRNA(Gln) amidotransferase subunit A: CFK38_09465; aspartyl-tRNA(Asn)/glutamyl-tRNA(Gln) amidotransferase subunit B: CFK38_09470; aspartyl-tRNA(Asn)/glutamyl-tRNA(Gln) amidotransferase subunit C: CFK38_09460.
  Globoside <=> alpha-D-Galactosyl-(1->4)-beta-D-galactosyl-(1->4)-beta-D-glucosyl-(1<->1)-ceramide. alpha-D-Galactosyl-(1->4)-beta-D-galactosyl-(1->4)-beta-D-glucosyl-(1<->1)-ceramide + N-Acetyl-D-galactosamine <=> Globoside + H2O (R04184, EC 3.2.1.52). Catalysed by hexosaminidase: CFK38_05490, CFK38_08025, CFK38_08935, CFK38_16755.
  2-Methylbut-2-enoyl-CoA <=> (S)-2-Methylbutanoyl-CoA. (S)-2-Methylbutanoyl-CoA + Acceptor <=> 2-Methylbut-2-enoyl-CoA + Reduced acceptor (R03172, EC 1.3.8.5). Catalysed by short-chain 2-methylacyl-CoA dehydrogenase: CFK38_02525.
  N-Acetyl-D-galactosaminyl-(N-acetylneuraminyl)-D-galactosyl-D-glucosylceramide <=> GM3. N-Acetyl-D-galactosaminyl-(N-acetylneuraminyl)-D-galactosyl-D-glucosylceramide + H2O <=> GM3 + N-Acetyl-D-galactosamine (R04586, EC 3.2.1.52). Catalysed by hexosaminidase: CFK38_05490, CFK38_08025, CFK38_08935, CFK38_16755.
  GM3 <=> Lactosylceramide. Lactosylceramide + N-Acetylneuraminate <=> GM3 + H2O (R03491, EC 3.2.1.18). Catalysed by sialidase-1: CFK38_15420, CFK38_15425.
  Phenylpropanoate <=> cis-3-(Carboxy-ethyl)-3,5-cyclo-hexadiene-1,2-diol. Phenylpropanoate + Oxygen + NADH + H+ <=> cis-3-(Carboxy-ethyl)-3,5-cyclo-hexadiene-1,2-diol + NAD+ (R06782, EC 1.14.12.19). Catalysed by 3-phenylpropionate/trans-cinnamate dioxygenase ferredoxin reductase component: CFK38_00850, CFK38_11055.
  5-Hydroxyindoleacetaldehyde <=> 5-Hydroxyindoleacetate. 5-Hydroxyindoleacetaldehyde + NAD+ + H2O <=> 5-Hydroxyindoleacetate + H+ + NADH (R04903, EC 1.2.1.3). Catalysed by aldehyde dehydrogenase (NAD+): CFK38_01390.
  L-Selenocystathionine <=> Selenohomocysteine. L-Selenocystathionine + H2O <=> Selenohomocysteine + Ammonia + Pyruvate (R04941, EC 4.4.1.13). Catalysed by cysteine-S-conjugate beta-lyase: CFK38_15490; cysteine-S-conjugate beta-lyase: CFK38_01800, CFK38_16645.
  Selenohomocysteine <=> L-Selenomethionine. Selenohomocysteine + 5-Methyltetrahydropteroyltri-L-glutamate <=> L-Selenomethionine + Tetrahydropteroyltri-L-glutamate (R09365, EC 2.1.1.14). Catalysed by 5-methyltetrahydropteroyltriglutamate--homocysteine methyltransferase: CFK38_01250, CFK38_13325.
  L-Selenomethionine <=> Selenomethionyl-tRNA(Met). ATP + L-Selenomethionine + tRNA(Met) <=> AMP + Diphosphate + Selenomethionyl-tRNA(Met) (R04773, EC 6.1.1.10). Catalysed by methionyl-tRNA synthetase: CFK38_10095.
  D-Urobilinogen <=> Bilirubin beta-diglucuronide. Bilirubin beta-diglucuronide + 2 H2O + 3 Reduced acceptor <=> D-Urobilinogen + 2 D-Glucuronate + 3 Acceptor (R04979, EC 3.2.1.31). Catalysed by beta-glucuronidase: CFK38_16910.
  GA2 <=> Lactosylceramide. GA2 + H2O <=> Lactosylceramide + N-Acetyl-D-galactosamine (R03492, EC 3.2.1.52). Catalysed by hexosaminidase: CFK38_05490, CFK38_08025, CFK38_08935, CFK38_16755.
  trans-3-Chloroacrylic acid <=> trans-3-Chloroallyl aldehyde. trans-3-Chloroallyl aldehyde + H2O <=> trans-3-Chloroacrylic acid + 2 H+ (R05237, EC 1.2.1.3). Catalysed by aldehyde dehydrogenase (NAD+): CFK38_01390.
  cis-3-Chloroacrylic acid <=> cis-3-Chloroallyl aldehyde. cis-3-Chloroallyl aldehyde + H2O <=> cis-3-Chloroacrylic acid + 2 H+ (R05238, EC 1.2.1.3). Catalysed by aldehyde dehydrogenase (NAD+): CFK38_01390.
  Chloroacetic acid <=> Chloroacetaldehyde. Chloroacetaldehyde + NAD+ + H2O <=> Chloroacetic acid + NADH + H+ (R05286, EC 1.2.1.3). Catalysed by aldehyde dehydrogenase (NAD+): CFK38_01390.
  cis-2-Chloro-4-carboxymethylenebut-2-en-1,4-olide <=> 2-Chloromaleylacetate. cis-2-Chloro-4-carboxymethylenebut-2-en-1,4-olide + H2O <=> 2-Chloromaleylacetate (R05511, EC 3.1.1.45). Catalysed by carboxymethylenebutenolidase: CFK38_06410.
  D-Sorbitol <=> Sorbitol 6-phosphate. Protein N(pi)-phospho-L-histidine + D-Sorbitol <=> Protein histidine + Sorbitol 6-phosphate (R05820, EC 2.7.1.198). Catalysed by glucitol/sorbitol PTS system EIIA component: CFK38_00805; glucitol/sorbitol PTS system EIIB component: CFK38_00810.
  (R,R)-Tartaric acid <=> 2-Hydroxy-3-oxosuccinate. (R,R)-Tartaric acid + NAD+ <=> 2-Hydroxy-3-oxosuccinate + NADH + H+ (R06180, EC 1.1.1.93). Catalysed by tartrate dehydrogenase/decarboxylase / D-malate dehydrogenase: CFK38_02585, CFK38_02605.
  (R)-Lipoate <=> Lipoyl-AMP. ATP + (R)-Lipoate <=> Diphosphate + Lipoyl-AMP (R07770, EC 6.3.1.20). Catalysed by lipoate---protein ligase: CFK38_14600.
  3-Fluoro-cis,cis-muconate <=> 4-Fluoromuconolactone (R08116, EC 5.5.1.1). Catalysed by muconate cycloisomerase: CFK38_03985.
  4-Fluoromuconolactone <=> 2-Maleylacetate. 4-Fluoromuconolactone + H2O <=> 2-Maleylacetate + Hydrofluoric acid (R08121, EC 3.1.1.45). Catalysed by carboxymethylenebutenolidase: CFK38_06410.
  N-Acetyl-D-galactosamine <=> N-Acetyl-alpha-D-galactosamine 1-phosphate. N-Acetyl-D-galactosamine + ATP <=> N-Acetyl-alpha-D-galactosamine 1-phosphate + ADP (R08967, EC 2.7.1.157). Catalysed by N-acetylgalactosamine kinase: CFK38_04455.
  1D-chiro-Inositol <=> 1-Keto-D-chiro-inositol. 1D-chiro-Inositol + NAD+ <=> 1-Keto-D-chiro-inositol + NADH + H+ (R09951, EC 1.1.1.369). Catalysed by myo-inositol 2-dehydrogenase / D-chiro-inositol 1-dehydrogenase: CFK38_02265, CFK38_02575.
  Linamarin <=> Acetone cyanohydrin. Linamarin + H2O <=> Acetone cyanohydrin + beta-D-Glucose (R10040, EC 3.2.1.21). Catalysed by beta-glucosidase: CFK38_07920, CFK38_16915; beta-glucosidase: CFK38_00145.
  (S)-2-Aminobutanoate <=> 2-Oxobutanoate. (S)-2-Aminobutanoate + 2-Oxoglutarate <=> 2-Oxobutanoate + L-Glutamate (R10991, EC 2.6.1.42). Catalysed by branched-chain amino acid aminotransferase: CFK38_09510.
  (R)-Lipoate <=> Enzyme N6-(lipoyl)lysine. ATP + (R)-Lipoate + [Lipoyl-carrier protein]-L-lysine <=> Protein N6-(lipoyl)lysine + AMP + Diphosphate (R11143, EC 6.3.1.20). Catalysed by lipoate---protein ligase: CFK38_14600.
  (R)-Lipoate <=> Lipoylprotein. ATP + (R)-Lipoate + Glycine cleavage system H <=> Lipoylprotein + AMP + Diphosphate (R12433, EC 6.3.1.20). Catalysed by lipoate---protein ligase: CFK38_14600.
  Dihydrolipoate <=> Dihydrolipoyl-AMP. ATP + Dihydrolipoate <=> Dihydrolipoyl-AMP + Diphosphate (R12434). Catalysed by lipoate---protein ligase: CFK38_14600.
  Daidzin <=> Daidzein. Daidzin + H2O <=> Daidzein + beta-D-Glucose (R13051, EC 3.2.1.21). Catalysed by beta-glucosidase: CFK38_07920, CFK38_16915; beta-glucosidase: CFK38_00145.
  Acyl-[acyl-carrier protein] + Malonyl-[acyl-carrier protein] <=> 3-Oxoacyl-[acyl-carrier protein] + CO2 + Acyl-carrier protein (R02768, EC 2.3.1.179). Catalysed by 3-oxoacyl-[acyl-carrier-protein] synthase II: CFK38_10475.

Other genes on the map
  atpB (CFK38_09305): ATP synthase F0 subunit A [K02108]
  CFK38_09315: F0F1 ATP synthase subunit B [K02109]
  atpE (CFK38_09310): ATP synthase F0 subunit C [K02110]
  CFK38_09325: F0F1 ATP synthase subunit alpha [K02111; EC 7.1.2.2, 7.2.2.1]
  atpD (CFK38_09335): F0F1 ATP synthase subunit beta [K02112; EC 7.1.2.2, 7.2.2.1]
  CFK38_09320: F0F1 ATP synthase subunit delta [K02113]
  CFK38_09340: hypothetical protein [K02114]
  CFK38_09330: F0F1 ATP synthase subunit gamma [K02115]
  ctaD (CFK38_12525): cytochrome c oxidase subunit I [K02274; EC 7.1.1.9]
  coxB (CFK38_12530): cytochrome c oxidase subunit II [K02275; EC 7.1.1.9]
  CFK38_12475: cytochrome B [K02276; EC 7.1.1.9]
  nagB (CFK38_12815): glucosamine-6-phosphate deaminase [K02564; EC 3.5.99.6]
  CFK38_14105: cell division protein FtsI [K03587; EC 3.4.16.4]
  CFK38_12820: NADH dehydrogenase FAD-containing subunit [K03885; EC 1.6.5.9]
  CFK38_12480: cystathionine beta-lyase [K03889; EC 7.1.1.8]
  CFK38_12485: ubiquinol-cytochrome C reductase [K03890; EC 7.1.1.8]
  CFK38_12490: ubiquinol-cytochrome c reductase cytochrome b subunit [K03891; EC 7.1.1.8]

Name of this pathway: Metabolic pathways - Brachybacterium vulturis
KEGG pathway brz01100
